Pathway: Fructose and mannose metabolism - Pectobacterium atrosepticum 21A
KEGG pathway pato00051
Organism: Pectobacterium atrosepticum 21A (Prokaryotes > Bacteria > Enterobacteria > Pectobacterium)
Derived from the reference map by orthology, which does not show that the pathway is active here.
Class: Metabolism > Carbohydrate metabolism

GDP-Man biosynthesis, Fru-6P => GDP-Man (module M01000, complete in this genome):
1) D-Fructose 6-phosphate <=> D-Mannose 6-phosphate. D-Mannose 6-phosphate <=> D-Fructose 6-phosphate (R00772, EC 5.3.1.8). Catalysed by mannose-6-phosphate isomerase: manA (GZ59_22990).
2) D-Mannose 6-phosphate <=> D-Mannose 1-phosphate (R01818, EC 5.4.2.8). Catalysed by phosphomannomutase: rfbK (GZ59_14780).
3) D-Mannose 1-phosphate => GDP-mannose. GTP + D-Mannose 1-phosphate <=> Diphosphate + GDP-mannose (R00885, EC 2.7.7.13). Catalysed by mannose-1-phosphate guanylyltransferase: rfbM (GZ59_14770).

Further reactions:
  D-Fructose => D-Fructose 6-phosphate. ATP + D-Fructose <=> ADP + D-Fructose 6-phosphate (R00760, EC 2.7.1.4). Catalysed by fructokinase: GZ59_11340, scrK (GZ59_03950).
  D-Fructose 6-phosphate => D-Fructose 1,6-bisphosphate. ATP + D-Fructose 6-phosphate <=> ADP + D-Fructose 1,6-bisphosphate (R00756, EC 2.7.1.11). Catalysed by 6-phosphofructokinase 1: pfkA (GZ59_43640), GZ59_22060.
  D-Fructose 1,6-bisphosphate => D-Fructose 6-phosphate. D-Fructose 1,6-bisphosphate + H2O <=> D-Fructose 6-phosphate + Orthophosphate (R00762, EC 3.1.3.11). Catalysed by fructose-1,6-bisphosphatase II: glpX (GZ59_43400); fructose-1,6-bisphosphatase I: fbp (GZ59_39260).
  D-Fructose 1,6-bisphosphate <=> D-Glyceraldehyde 3-phosphate. D-Fructose 1,6-bisphosphate <=> Glycerone phosphate + D-Glyceraldehyde 3-phosphate (R01068, EC 4.1.2.13). Catalysed by fructose-bisphosphate aldolase, class II: fbaA (GZ59_39100), GZ59_03680, GZ59_03690.
  D-Glyceraldehyde 3-phosphate <=> Glycerone phosphate (R01015, EC 5.3.1.1). Catalysed by triosephosphate isomerase (TIM): tpiA_1 (GZ59_08030), tpiA_2 (GZ59_43440).
  D-Fructose 1-phosphate <=> Glycerone phosphate + D-Glyceraldehyde (R02568, EC 4.1.2.13). Catalysed by fructose-bisphosphate aldolase, class II: fbaA, GZ59_03680, GZ59_03690.
  D-Fructose 1-phosphate => D-Fructose 1,6-bisphosphate. ATP + D-Fructose 1-phosphate <=> ADP + D-Fructose 1,6-bisphosphate (R13203, EC 2.7.1.56). Catalysed by 1-phosphofructokinase: fruK (GZ59_18320).
  D-Fructose => D-Fructose 1-phosphate. Protein N(pi)-phospho-L-histidine + D-Fructose <=> Protein histidine + D-Fructose 1-phosphate (R03232, EC 2.7.1.202). Catalysed by fructose PTS system EIIA component: GZ59_03720; fructose PTS system EIIB component: GZ59_03710; fructose PTS system EIIBC or EIIC component: GZ59_03700, fruA (GZ59_18330).
  D-Mannose => D-Mannose 6-phosphate. Protein N(pi)-phospho-L-histidine + D-Mannose <=> Protein histidine + D-Mannose 6-phosphate (R02630, EC 2.7.1.191). Catalysed by mannose PTS system EIIAB component: manX (GZ59_21730); mannose PTS system EIIC component: manY (GZ59_21720); mannose PTS system EIID component: manZ (GZ59_21710).
  2-(alpha-D-Mannosyl)-3-phosphoglycerate => 2-O-(alpha-D-Mannosyl)-D-glycerate. 2-(alpha-D-Mannosyl)-3-phosphoglycerate + H2O <=> 2-O-(alpha-D-Mannosyl)-D-glycerate + Orthophosphate (R05790, EC 3.1.3.70). Catalysed by mannosyl-3-phosphoglycerate phosphatase: GZ59_23130.
  L-Rhamnose <=> L-Rhamnulose (R02437, EC 5.3.1.14). Catalysed by L-rhamnose isomerase: rhaA (GZ59_04560).
  L-Rhamnulose => L-Rhamnulose 1-phosphate. ATP + L-Rhamnulose <=> ADP + L-Rhamnulose 1-phosphate (R03014, EC 2.7.1.5). Catalysed by rhamnulokinase: rhaB (GZ59_04570).
  L-Rhamnulose 1-phosphate => (S)-Lactaldehyde + Glycerone phosphate. L-Rhamnulose 1-phosphate <=> Glycerone phosphate + (S)-Lactaldehyde (R02263, EC 4.1.2.19). Catalysed by rhamnulose-1-phosphate aldolase: rhaD (GZ59_04550).
  alpha-D-Glucose <=> D-Fructose (R00878, EC 5.3.1.5). Catalysed by xylose isomerase: GZ59_01030.
  D-Allose 6-phosphate <=> D-Allulose 6-phosphate (R09030, EC 5.3.1.6). Catalysed by ribose 5-phosphate isomerase B: rpiB (GZ59_07990).
  L-Fucose => L-Fucono-1,5-lactone. L-Fucose + NAD+ <=> L-Fucono-1,5-lactone + NADH + H+ (R08926, EC 1.1.1.122). Catalysed by D-threo-aldose 1-dehydrogenase: GZ59_02810.
  D-Mannitol 1-phosphate <=> D-Fructose 6-phosphate. D-Mannitol 1-phosphate + NAD+ <=> D-Fructose 6-phosphate + NADH + H+ (R00758, EC 1.1.1.17). Catalysed by mannitol-1-phosphate 5-dehydrogenase: mtlD (GZ59_00940).
  D-Mannitol 1-phosphate <=> Mannitol. D-Mannitol 1-phosphate + H2O <=> Mannitol + Orthophosphate (R02167, EC 3.1.3.22). Catalysed by mannitol-1-/sugar-/sorbitol-6-phosphatase: GZ59_30410; mannitol-1-/sugar-/sorbitol-6-/2-deoxyglucose-6-phosphatase: GZ59_21590.
  Mannitol => D-Mannitol 1-phosphate. Protein N(pi)-phospho-L-histidine + Mannitol <=> Protein histidine + D-Mannitol 1-phosphate (R02704, EC 2.7.1.197). Catalysed by mannitol PTS system EIICBA or EIICB component: mtlA (GZ59_00930).

Modules complete in this genome:
  GDP-Man biosynthesis, Fru-6P => GDP-Man (M01000)
